Purine metabolism in Lactiplantibacillus plantarum
Subsystem of Lactobacillus plantarum strain Nizo2776 (Tjmoutinho/Lactobacillus), a genome-scale metabolic model of Lactiplantibacillus plantarum. It holds 46 reactions and 40 genes.
The model file names no subsystems; reactions are grouped by the subsystem or pathway that their identifiers have in BiGG, VMH, KEGG or MetaCyc, so a group may be only a fragment of its pathway.

1. ATP phosphohydrolase (protein-secreting) (rxn00062_c), EC 3.6.1.15, 3.6.1.3, 3.6.1.5
   H2O + ATP -> ADP + Phosphate + H+  (cytosol)
   Genes: 1590_._210_._peg_._3298 or (1590_._210_._peg_._2018 or 1590_._210_._peg_._2949)

2. ATP:adenylylsulfate 3'-phosphotransferase (rxn00361_c), EC 2.7.1.25
   ATP + APS <-> ADP + 3-phosphoadenylylsulfate + H+  (cytosol)
   Genes: 1590_._210_._peg_._2121

3. guanosine-3',5'-bis(diphosphate) 3'-diphosphohydrolase (rxn00242_c), EC 3.1.7.2
   H2O + Guanosine 3',5'-bis(diphosphate) -> PPi + GDP  (cytosol)
   Genes: 1590_._210_._peg_._1086

4. ATP:AMP phosphotransferase (rxn00097_c), EC 2.7.4.3
   ATP + AMP + H+ <-> 2 ADP  (cytosol)
   Genes: 1590_._210_._peg_._1398

5. 2'-Deoxyguanosine 5'-triphosphate:oxydized-thioredoxin 2'-oxidoreductase (rxn05234_c), EC 1.17.4.2
   GTP + trdrd -> H2O + dGTP + trdox  (cytosol)
   Genes: 1590_._210_._peg_._2917

6. ATP:dGDP phosphotransferase (rxn01353_c), EC 2.7.4.6
   ATP + dGDP <-> ADP + dGTP  (cytosol)
   Genes: 1590_._210_._peg_._1741

7. ATP:deoxyguanosine 5'-phosphotransferase (rxn01444_c), EC 2.7.1.113
   ATP + Deoxyguanosine <-> ADP + H+ + dGMP  (cytosol)
   Genes: ((1590_._210_._peg_._2052 or 1590_._210_._peg_._724) and (1590_._210_._peg_._2052 or 1590_._210_._peg_._724)) or (1590_._210_._peg_._2052 or 1590_._210_._peg_._724)

8. ATP:(d)GMP phosphotransferase (rxn01509_c), EC 2.7.4.12, 2.7.4.8
   ATP + H+ + dGMP <-> ADP + dGDP  (cytosol)
   Genes: 1590_._210_._peg_._59 or 1590_._210_._peg_._59

9. Adenosine ribohydrolase (rxn00927_c), EC 3.2.2.1, 3.2.2.7, 3.2.2.8
   H2O + Adenosine <-> D-Ribose + Adenine  (cytosol)
   Genes: 1590_._210_._peg_._800

10. Xanthosine ribohydrolase (rxn01545_c), EC 3.2.2.1, 3.2.2.8
   H2O + Xanthosine <-> D-Ribose + XAN  (cytosol)
   Genes: 1590_._210_._peg_._800

11. Inosine ribohydrolase (rxn01299_c), EC 3.2.2.1, 3.2.2.2, 3.2.2.8
   H2O + Inosine <-> D-Ribose + HYXN  (cytosol)
   Genes: 1590_._210_._peg_._800

12. Guanosine ribohydrolase (rxn01226_c), EC 3.2.2.1, 3.2.2.8
   H2O + Guanosine <-> D-Ribose + Guanine  (cytosol)
   Genes: 1590_._210_._peg_._800

13. GMP:diphosphate 5-phospho-alpha-D-ribosyltransferase (rxn00915_c), EC 2.4.2.22, 2.4.2.7, 2.4.2.8
   PRPP + Guanine -> PPi + H+ + GMP  (cytosol)
   Genes: 1590_._210_._peg_._1458

14. inosine-5'-phosphate:NADP+ oxidoreductase (aminating) (rxn00837_c), EC 1.6.6.8, 1.7.1.7
   NADPH + 2 H+ + GMP -> NADP + NH3 + IMP  (cytosol)
   Genes: 1590_._210_._peg_._2576

15. IMP:L-aspartate ligase (GDP-forming) (rxn00838_c), EC 6.3.4.4
   GTP + L-Aspartate + IMP -> Phosphate + GDP + 2 H+ + Adenylosuccinate  (cytosol)
   Genes: 1590_._210_._peg_._2577

16. N6-(1,2-dicarboxyethyl)AMP AMP-lyase (fumarate-forming) (rxn00800_c), EC 4.3.2.2
   Adenylosuccinate <-> AMP + Fumarate  (cytosol)
   Genes: 1590_._210_._peg_._2578 or 1590_._210_._peg_._2578

17. 1-(5'-Phosphoribosyl)-5-amino-4-(N-succinocarboxamide)-imidazole AMP-lyase (rxn03136_c), EC 4.3.2.2
   SAICAR <-> H+ + Fumarate + AICAR  (cytosol)
   Genes: 1590_._210_._peg_._2578 or 1590_._210_._peg_._2578

18. 10-Formyltetrahydrofolate:5'-phosphoribosyl-5-amino-4-imidazolecarboxamide formyltransferase (rxn03137_c), EC 2.1.2.3
   10-Formyltetrahydrofolate + AICAR <-> Tetrahydrofolate + FAICAR  (cytosol)
   Genes: 1590_._210_._peg_._3080 and 1590_._210_._peg_._3080

19. 10-Formyltetrahydrofolate:5'-phosphoribosylglycinamide formyltransferase (rxn03004_c), EC 2.1.2.2
   10-Formyltetrahydrofolate + GAR <-> H+ + Tetrahydrofolate + N-Formyl-GAR  (cytosol)
   Genes: 1590_._210_._peg_._3081 or 1590_._210_._peg_._3081

20. 5'-Phosphoribosylformylglycinamide:L-glutamine amido-ligase (ADP-forming) (rxn03084_c), EC 6.3.5.3
   H2O + ATP + L-Glutamine + N-Formyl-GAR -> ADP + Phosphate + L-Glutamate + H+ + 5'-Phosphoribosylformylglycinamidine  (cytosol)
   Genes: 1590_._210_._peg_._3084 and 1590_._210_._peg_._3085 and 1590_._210_._peg_._3086

21. 2-(Formamido)-N1-(5-phosphoribosyl)acetamidine cyclo-ligase (ADP-forming) (rxn02937_c), EC 6.3.3.1
   ATP + 5'-Phosphoribosylformylglycinamidine <-> ADP + Phosphate + H+ + AIR  (cytosol)
   Genes: 1590_._210_._peg_._3082 or 1590_._210_._peg_._3082

22. IMP 1,2-hydrolase (decyclizing) (rxn00832_c), EC 2.1.2.3, 3.5.4.10
   H2O + IMP <-> FAICAR  (cytosol)
   Genes: 1590_._210_._peg_._3080 and 1590_._210_._peg_._3080

23. IMP:NAD+ oxidoreductase (rxn00834_c), EC 1.1.1.205
   H2O + NAD + IMP <-> NADH + H+ + XMP  (cytosol)
   Genes: 1590_._210_._peg_._2642

24. ATP:GMP phosphotransferase (rxn00239_c), EC 2.7.4.8
   ATP + H+ + GMP <-> ADP + GDP  (cytosol)
   Genes: 1590_._210_._peg_._59 or 1590_._210_._peg_._59

25. IMP:diphosphate phospho-D-ribosyltransferase (rxn00836_c), EC 2.4.2.8
   PRPP + HYXN -> PPi + H+ + IMP  (cytosol)
   Genes: 1590_._210_._peg_._1458

26. XMP:pyrophosphate phosphoribosyltransferase (rxn01544_c), EC 2.4.2.22, 2.4.2.8
   PRPP + XAN -> PPi + H+ + XMP  (cytosol)
   Genes: 1590_._210_._peg_._1458 or 1590_._210_._peg_._1661

27. Adenine aminohydrolase (rxn00926_c), EC 3.5.4.2
   H2O + H+ + Adenine -> NH3 + HYXN  (cytosol)
   Genes: 1590_._210_._peg_._1878

28. AMP:diphosphate phospho-D-ribosyltransferase (rxn00139_c), EC 2.4.2.7, 2.4.2.8
   PRPP + Adenine -> PPi + AMP + H+  (cytosol)
   Genes: 1590_._210_._peg_._2725 or 1590_._210_._peg_._3225

29. 5-phosphoribosylamine:diphosphate phospho-alpha-D-ribosyltransferase (glutamate-amidating) (rxn00790_c), EC 2.4.2.14
   H2O + L-Glutamine + PRPP -> PPi + L-Glutamate + H+ + 5-Phosphoribosylamine  (cytosol)
   Genes: 1590_._210_._peg_._3083 or 1590_._210_._peg_._97

30. 5-Phospho-D-ribosylamine:glycine ligase (ADP-forming) (rxn02895_c), EC 6.3.4.13
   ATP + Glycine + 5-Phosphoribosylamine -> ADP + Phosphate + H+ + GAR  (cytosol)
   Genes: 1590_._210_._peg_._3079

31. ATP:GDP phosphotransferase (rxn00237_c), EC 2.7.4.6
   ATP + GDP <-> ADP + GTP  (cytosol)
   Genes: 1590_._210_._peg_._1741

32. 1-(5-Phosphoribosyl)-5-amino-4-carboxyimidazole:L-aspartate ligase (ADP-forming) (rxn03147_c), EC 6.3.2.6
   ATP + L-Aspartate + 5'-Phosphoribosyl-4-carboxy-5-aminoimidazole -> ADP + Phosphate + H+ + SAICAR  (cytosol)
   Genes: 1590_._210_._peg_._3087 or 1590_._210_._peg_._3082

33. ATP:IDP phosphotransferase (rxn00515_c), EC 2.7.4.6
   ATP + IDP <-> ADP + ITP  (cytosol)
   Genes: 1590_._210_._peg_._1741

34. ADPribose ribophosphohydrolase (rxn00775_c), EC 3.6.1.-, 3.6.1.13, 3.6.1.21
   H2O + ADPribose -> AMP + 2 H+ + ribose-5-phosphate  (cytosol)
   Genes: 1590_._210_._peg_._2855

35. ATP:deoxyadenosine 5'-phosphotransferase (rxn01508_c), EC 2.7.1.76
   ATP + Deoxyadenosine <-> ADP + H+ + dAMP  (cytosol)
   Genes: (1590_._210_._peg_._2052 or 1590_._210_._peg_._724) and (1590_._210_._peg_._2052 or 1590_._210_._peg_._724)

36. ATP:dAMP phosphotransferase (rxn01127_c), EC 2.7.4.11, 2.7.4.3
   ATP + H+ + dAMP <-> ADP + dADP  (cytosol)
   Genes: 1590_._210_._peg_._1398

37. ATP:dADP phosphotransferase (rxn00839_c), EC 2.7.4.6
   ATP + dADP <-> ADP + dATP  (cytosol)
   Genes: 1590_._210_._peg_._1741

38. 2'-Deoxyadenosine 5'-diphosphate:oxidized-thioredoxin 2'-oxidoreductase (rxn05231_c), EC 1.17.4.1
   ADP + trdrd -> H2O + dADP + trdox  (cytosol)
   Genes: 1590_._210_._peg_._537 and 1590_._210_._peg_._538 and 1590_._210_._peg_._652

39. ATP:GTP 3'-diphosphotransferase (rxn00303_c), EC 2.7.6.5
   ATP + GTP <-> AMP + 2 H+ + Guanosine 5'-triphosphate,3'-diphosphate  (cytosol)
   Genes: 1590_._210_._peg_._1086 or (1590_._210_._peg_._2138 or 1590_._210_._peg_._2892)

40. 2',3'-Cyclic AMP 3'-nucleotidohydrolase (rxn02521_c), EC 3.1.4.16
   H2O + 2',3'-Cyclic AMP -> H+ + 3'-AMP  (cytosol)
   Genes: 1590_._210_._peg_._2428

41. 2',3'-Cyclic GMP 3'-nucleotidohydrolase (rxn03483_c), EC 3.1.4.16
   H2O + 2',3'-Cyclic GMP -> H+ + Gp  (cytosol)
   Genes: 1590_._210_._peg_._2428

42. ATP:adenosine 5'-phosphotransferase (rxn00134_c), EC 2.7.1.20, 2.7.1.74
   ATP + Adenosine <-> ADP + AMP + H+  (cytosol)
   Genes: 1590_._210_._peg_._1931

43. 2'-Deoxyguanosine 5'-diphosphate:oxidized-thioredoxin 2'-oxidoreductase (rxn05233_c), EC 1.17.4.1
   GDP + trdrd -> H2O + dGDP + trdox  (cytosol)
   Genes: 1590_._210_._peg_._537 and 1590_._210_._peg_._538 and 1590_._210_._peg_._652

44. 5-Hydroxyisourate amidohydrolase (rxn04453_c), EC 3.5.2.17
   H2O + 5-Hydroxyisourate -> H+ + 5-Hydroxy-2-oxo-4-ureido-2,5-dihydro-1H-imidazole-5-carboxylate  (cytosol)
   Genes: 1590_._210_._peg_._3067

45. rxn04457 (rxn04457_c)
   5-Hydroxy-2-oxo-4-ureido-2,5-dihydro-1H-imidazole-5-carboxylate -> CO2 + (R)-Allantoin  (cytosol)

46. 2'-Deoxyadenosine 5'-triphosphate:oxydized-thioredoxin 2'-oxidoreductase (rxn05232_c), EC 1.17.4.2
   ATP + trdrd -> H2O + dATP + trdox  (cytosol)
   Genes: 1590_._210_._peg_._2917

Genes: 1590_._210_._peg_._1458, 1590_._210_._peg_._3298, 1590_._210_._peg_._2018, 1590_._210_._peg_._2949, 1590_._210_._peg_._2578, 1590_._210_._peg_._2121, 1590_._210_._peg_._1086, 1590_._210_._peg_._2576, 1590_._210_._peg_._1398, 1590_._210_._peg_._1878, 1590_._210_._peg_._2917, 1590_._210_._peg_._2052, 1590_._210_._peg_._724, 1590_._210_._peg_._800, 1590_._210_._peg_._2725, 1590_._210_._peg_._3225, 1590_._210_._peg_._3083, 1590_._210_._peg_._97, 1590_._210_._peg_._1741, 1590_._210_._peg_._2577, 1590_._210_._peg_._59, 1590_._210_._peg_._3087, 1590_._210_._peg_._3082, 1590_._210_._peg_._1661, 1590_._210_._peg_._3080, 1590_._210_._peg_._2855, 1590_._210_._peg_._3079, 1590_._210_._peg_._537, 1590_._210_._peg_._538, 1590_._210_._peg_._652, 1590_._210_._peg_._2138, 1590_._210_._peg_._2892, 1590_._210_._peg_._2428, 1590_._210_._peg_._2642, 1590_._210_._peg_._3084, 1590_._210_._peg_._3085, 1590_._210_._peg_._3086, 1590_._210_._peg_._1931, 1590_._210_._peg_._3067, 1590_._210_._peg_._3081